One subsystem of GCA_003315195.1 (dienerlab/2026_strain_course), a genome-scale metabolic model of an organism or community that the file does not name: 5 reactions and 2 genes.

1. N-Carbamoyl-beta-alanine amidohydrolase, EC 3.5.1.6
   H2O + 2 H+ + 3-Ureidopropanoate => NH3 + CO2 + beta-Alanine  (cytosol)
   Genes: QNRV01000009_1_13 or QNRV01000021_1_44

2. 3-Ureidoisobutyrate amidohydrolase, EC 3.5.1.6
   H2O + 2 H+ + 3-Ureidoisobutyrate => NH3 + CO2 + 3-Aminoisobutanoate  (cytosol)
   Genes: QNRV01000009_1_13 or QNRV01000021_1_44

3. alpha-fluoro-beta-ureidopropionic acid amidohydrolase, EC 3.5.1.6
   H2O + 2 H+ + 2-Fluoro-3-ureidopropionic acid => NH3 + CO2 + alpha-Fluoro-beta-alanine  (cytosol)
   Genes: QNRV01000009_1_13 or QNRV01000021_1_44

4. 3-Ureidoisobutyrate amidohydrolase, EC 3.5.1.6
   H2O + 2 H+ + 3-Ureidoisobutyrate => NH3 + CO2 + D-3-Amino-isobutanoate  (cytosol)
   Genes: QNRV01000009_1_13 or QNRV01000021_1_44

5. 3-Ureidoisobutyrate amidohydrolase, EC 3.5.1.6
   H2O + 2 H+ + 3-Ureidoisobutyrate => NH3 + CO2 + L-3-Amino-isobutyrate  (cytosol)
   Genes: QNRV01000009_1_13 or QNRV01000021_1_44

Subsystem: thymine degradation